# Metabolic pathways - Gekko japonicus (Schlegel's Japanese gecko) (part 2 of 14)
KEGG pathway gja01100
Organism: Gekko japonicus (Schlegel's Japanese gecko) (Eukaryotes > Animals > Reptiles > Squamata)
Derived from the reference map by orthology, which does not show that the pathway is active here.

N-glycan precursor biosynthesis (module M00055, complete in this genome):
9) (GlcNAc)2 (Man)6 (PP-Dol)1 <=> (GlcNAc)2 (Man)7 (PP-Dol)1. Dolichyl phosphate D-mannose + G10595 <=> Dolichyl phosphate + G10596 (R06259, EC 2.4.1.259). Catalysed by alpha-1,2-mannosyltransferase: ALG9 (107114148).
10) (GlcNAc)2 (Man)7 (PP-Dol)1 <=> (GlcNAc)2 (Man)8 (PP-Dol)1. Dolichyl phosphate D-mannose + G10596 <=> Dolichyl phosphate + G10597 (R06260, EC 2.4.1.260). Catalysed by alpha-1,6-mannosyltransferase: ALG12 (107112025).
11) (GlcNAc)2 (Man)8 (PP-Dol)1 <=> (GlcNAc)2 (Man)9 (PP-Dol)1. Dolichyl phosphate D-mannose + G10597 <=> Dolichyl phosphate + G00007 (R06261, EC 2.4.1.261). Catalysed by alpha-1,2-mannosyltransferase: ALG9.
12) From the substrate of step 1: Dolichyl phosphate <=> Dolichyl beta-D-glucosyl phosphate. UDP-glucose + Dolichyl phosphate <=> UDP + Dolichyl beta-D-glucosyl phosphate (R01005, EC 2.4.1.117). Catalysed by dolichyl-phosphate beta-glucosyltransferase: 107125570.
13) Dolichyl beta-D-glucosyl phosphate + (GlcNAc)2 (Man)9 (PP-Dol)1 <=> (Glc)1 (GlcNAc)2 (Man)9 (PP-Dol)1. Dolichyl D-glucosyl phosphate + G00007 <=> Dolichyl phosphate + G10598 (R06262, EC 2.4.1.267). Catalysed by alpha-1,3-glucosyltransferase: ALG6 (107114626).
14) (Glc)1 (GlcNAc)2 (Man)9 (PP-Dol)1 <=> (Glc)2 (GlcNAc)2 (Man)9 (PP-Dol)1. Dolichyl D-glucosyl phosphate + G10598 <=> Dolichyl phosphate + G10599 (R06263, EC 2.4.1.265). Catalysed by alpha-1,3-glucosyltransferase: ALG8 (107115030).
15) (Glc)2 (GlcNAc)2 (Man)9 (PP-Dol)1 <=> (Glc)3 (GlcNAc)2 (Man)9 (PP-Dol)1. Dolichyl D-glucosyl phosphate + G10599 <=> Dolichyl phosphate + G00008 (R06264, EC 2.4.1.256). Catalysed by alpha-1,2-glucosyltransferase: 107113945.

Citrate cycle (TCA cycle, Krebs cycle) (module M00009, complete in this genome):
1) Acetyl-CoA + Oxaloacetate <=> Citrate. Citrate + CoA <=> Acetyl-CoA + H2O + Oxaloacetate (R00351, EC 2.3.3.1). Catalysed by citrate synthase: CS (107120917).
2) Citrate <=> Isocitrate. Citrate <=> cis-Aconitate + H2O (R01325, EC 4.2.1.3). Catalysed by aconitate hydratase: ACO1 (107113236), ACO2 (107117119). Then: Isocitrate <=> cis-Aconitate + H2O (R01900, EC 4.2.1.3). Catalysed by aconitate hydratase: ACO1, ACO2. Alternatively: Citrate <=> Isocitrate (R01324, EC 4.2.1.3). Catalysed by aconitate hydratase: ACO1, ACO2.
3) Isocitrate <=> 2-Oxoglutarate. Isocitrate + NADP+ <=> Oxalosuccinate + NADPH + H+ (R01899, EC 1.1.1.42). Catalysed by isocitrate dehydrogenase: IDH1 (107105898), IDH2 (107125389). Then: Oxalosuccinate <=> 2-Oxoglutarate + CO2 (R00268, EC 1.1.1.42). Catalysed by isocitrate dehydrogenase: IDH1, IDH2. Alternatively: Isocitrate + NADP+ <=> 2-Oxoglutarate + CO2 + NADPH + H+ (R00267, EC 1.1.1.42). Catalysed by isocitrate dehydrogenase: IDH1, IDH2. Alternatively: Isocitrate + NAD+ <=> 2-Oxoglutarate + CO2 + NADH + H+ (R00709, EC 1.1.1.41). Catalysed by isocitrate dehydrogenase (NAD+): IDH3G (107105573), IDH3A (107110629), IDH3B (107117632).
4) 2-Oxoglutarate + Enzyme N6-(lipoyl)lysine => [Dihydrolipoyllysine-residue succinyltransferase] S-succinyldihydrolipoyllysine. 2-Oxoglutarate + Thiamin diphosphate <=> 3-Carboxy-1-hydroxypropyl-ThPP + CO2 (R00621, EC 1.2.4.2). Catalysed by 2-oxoglutarate dehydrogenase E1 component: 107112812, OGDH (107115362). Then: 3-Carboxy-1-hydroxypropyl-ThPP + Enzyme N6-(lipoyl)lysine <=> [Dihydrolipoyllysine-residue succinyltransferase] S-succinyldihydrolipoyllysine + Thiamin diphosphate (R03316, EC 1.2.4.2). Catalysed by 2-oxoglutarate dehydrogenase E1 component: 107112812, OGDH. Alternatively: 2-Oxoglutarate + Enzyme N6-(lipoyl)lysine <=> [Dihydrolipoyllysine-residue succinyltransferase] S-succinyldihydrolipoyllysine + CO2 (R01700, EC 1.2.4.2). Catalysed by 2-oxoglutarate dehydrogenase E1 component: 107112812, OGDH.
5) [Dihydrolipoyllysine-residue succinyltransferase] S-succinyldihydrolipoyllysine => Succinyl-CoA + Enzyme N6-(dihydrolipoyl)lysine. Succinyl-CoA + Enzyme N6-(dihydrolipoyl)lysine <=> CoA + [Dihydrolipoyllysine-residue succinyltransferase] S-succinyldihydrolipoyllysine (R02570, EC 2.3.1.61). Catalysed by 2-oxoglutarate dehydrogenase E2 component (dihydrolipoamide succinyltransferase): DLST (107118322).
6) Enzyme N6-(dihydrolipoyl)lysine <=> Enzyme N6-(lipoyl)lysine. Enzyme N6-(dihydrolipoyl)lysine + NAD+ <=> Enzyme N6-(lipoyl)lysine + NADH + H+ (R07618, EC 1.8.1.4). Catalysed by dihydrolipoyl dehydrogenase: DLD (107119908).
7) Succinyl-CoA <=> Succinate. GTP + Succinate + CoA <=> GDP + Orthophosphate + Succinyl-CoA (R00432, EC 6.2.1.4). Catalysed by succinyl-CoA synthetase alpha subunit: SUCLG1 (107117014); succinyl-CoA synthetase beta subunit: 107107529, SUCLA2 (107112881), SUCLG2 (107121327). Alternatively: ITP + Succinate + CoA <=> IDP + Orthophosphate + Succinyl-CoA (R00727, EC 6.2.1.4). Catalysed by succinyl-CoA synthetase alpha subunit: SUCLG1; succinyl-CoA synthetase beta subunit: 107107529, SUCLA2, SUCLG2.
8) Succinate <=> Fumarate. Quinone + Succinate <=> Hydroquinone + Fumarate (R02164, EC 1.3.5.1). Catalysed by succinate dehydrogenase (ubiquinone) flavoprotein subunit: SDHA (107118404); succinate dehydrogenase (ubiquinone) iron-sulfur subunit: SDHB (107111390); succinate dehydrogenase (ubiquinone) cytochrome b560 subunit: SDHC (107109900); succinate dehydrogenase (ubiquinone) membrane anchor subunit: SDHD (107116139).
9) Fumarate <=> (S)-Malate. (S)-Malate <=> Fumarate + H2O (R01082, EC 4.2.1.2). Catalysed by fumarate hydratase, class II: FH (107118396).
10) (S)-Malate <=> Oxaloacetate. (S)-Malate + NAD+ <=> Oxaloacetate + NADH + H+ (R00342, EC 1.1.1.37). Catalysed by malate dehydrogenase: MDH1 (107120025); malate dehydrogenase: MDH2 (107107697).

Pentose phosphate pathway (Pentose phosphate cycle) (module M00004, complete in this genome):
1) beta-D-Glucose 6-phosphate <=> D-Glucono-1,5-lactone 6-phosphate. beta-D-Glucose 6-phosphate + NADP+ <=> D-Glucono-1,5-lactone 6-phosphate + NADPH + H+ (R02736, EC 1.1.1.363, 1.1.1.49). Catalysed by glucose-6-phosphate 1-dehydrogenase: G6PD (107109925); hexose-6-phosphate dehydrogenase: H6PD (107110280). Alternatively: beta-D-Glucose 6-phosphate + NAD+ <=> D-Glucono-1,5-lactone 6-phosphate + NADH + H+ (R10907, EC 1.1.1.363). Catalysed by glucose-6-phosphate 1-dehydrogenase: G6PD.
2) D-Glucono-1,5-lactone 6-phosphate <=> 6-Phospho-D-gluconate. D-Glucono-1,5-lactone 6-phosphate + H2O <=> 6-Phospho-D-gluconate (R02035, EC 3.1.1.31). Catalysed by 6-phosphogluconolactonase: PGLS (107114923); hexose-6-phosphate dehydrogenase: H6PD.
3) 6-Phospho-D-gluconate <=> D-Ribulose 5-phosphate. 6-Phospho-D-gluconate + NADP+ <=> D-Ribulose 5-phosphate + CO2 + NADPH + H+ (R01528, EC 1.1.1.44). Catalysed by 6-phosphogluconate dehydrogenase: PGD (107124363). Alternatively: 6-Phospho-D-gluconate + NAD+ <=> D-Ribulose 5-phosphate + CO2 + NADH + H+ (R10221, EC 1.1.1.343). Catalysed by 6-phosphogluconate dehydrogenase: PGD.
4) D-Ribulose 5-phosphate <=> D-Xylulose 5-phosphate (R01529, EC 5.1.3.1). Catalysed by ribulose-phosphate 3-epimerase: RPE (107119085).
5) From the product of step 3: D-Ribulose 5-phosphate <=> D-Ribose 5-phosphate. D-Ribose 5-phosphate <=> D-Ribulose 5-phosphate (R01056, EC 5.3.1.6). Catalysed by ribose 5-phosphate isomerase A: RPIA (107118589).
6) D-Ribose 5-phosphate + D-Xylulose 5-phosphate <=> Sedoheptulose 7-phosphate + D-Glyceraldehyde 3-phosphate. Sedoheptulose 7-phosphate + D-Glyceraldehyde 3-phosphate <=> D-Ribose 5-phosphate + D-Xylulose 5-phosphate (R01641, EC 2.2.1.1). Catalysed by transketolase: TKTL1 (107114031), 107125291.
7) Sedoheptulose 7-phosphate + D-Glyceraldehyde 3-phosphate <=> D-Erythrose 4-phosphate + D-Fructose 6-phosphate (R08575, EC 2.2.1.2). Catalysed by transaldolase: TALDO1 (107114950).
8) D-Erythrose 4-phosphate + D-Xylulose 5-phosphate <=> D-Fructose 6-phosphate + D-Glyceraldehyde 3-phosphate. D-Fructose 6-phosphate + D-Glyceraldehyde 3-phosphate <=> D-Erythrose 4-phosphate + D-Xylulose 5-phosphate (R01067, EC 2.2.1.1). Catalysed by transketolase: TKTL1, 107125291.
9) D-Fructose 6-phosphate <=> alpha-D-Glucose 6-phosphate. alpha-D-Glucose 6-phosphate <=> D-Fructose 6-phosphate (R13199, EC 5.3.1.9). Catalysed by glucose-6-phosphate isomerase: GPI (107110320).
10) alpha-D-Glucose 6-phosphate <=> beta-D-Glucose 6-phosphate (R02739, EC 5.3.1.9). Catalysed by glucose-6-phosphate isomerase: GPI.

Glycolysis (Embden-Meyerhof pathway), glucose => pyruvate (module M00001, complete in this genome):
1) alpha-D-Glucose <=> alpha-D-Glucose 6-phosphate. ATP + alpha-D-Glucose <=> ADP + alpha-D-Glucose 6-phosphate (R01786, EC 2.7.1.1, 2.7.1.2). Catalysed by hexokinase: HK3 (107111532), 107114311, 107118773, 107124941; glucokinase: GCK (107117392). Alternatively: alpha-D-Glucose + ADP <=> alpha-D-Glucose 6-phosphate + AMP (R09085, EC 2.7.1.147). Catalysed by ADP-dependent glucokinase: ADPGK (107116940).
2) alpha-D-Glucose 6-phosphate <=> D-Fructose 6-phosphate. Reaction R13199 (GPI), as in step 9 of module M00004.
3) D-Fructose 6-phosphate <=> D-Fructose 1,6-bisphosphate. ATP + D-Fructose 6-phosphate <=> ADP + D-Fructose 1,6-bisphosphate (R00756, EC 2.7.1.11). Catalysed by 6-phosphofructokinase 1: PFKL (107106684), PFKM (107118971), PFKP (107123964).
4) D-Fructose 1,6-bisphosphate <=> Glycerone phosphate + D-Glyceraldehyde 3-phosphate (R01068, EC 4.1.2.13). Catalysed by fructose-bisphosphate aldolase, class I: ALDOB (107106124), ALDOA (107117454), ALDOC (107119401).
5) Glycerone phosphate <=> D-Glyceraldehyde 3-phosphate. D-Glyceraldehyde 3-phosphate <=> Glycerone phosphate (R01015, EC 5.3.1.1). Catalysed by triosephosphate isomerase (TIM): TPI1 (107116801).
6) D-Glyceraldehyde 3-phosphate <=> 3-Phospho-D-glyceroyl phosphate. D-Glyceraldehyde 3-phosphate + Orthophosphate + NAD+ <=> 3-Phospho-D-glyceroyl phosphate + NADH + H+ (R01061, EC 1.2.1.12). Catalysed by glyceraldehyde 3-phosphate dehydrogenase (phosphorylating): GAPDH (107118411); glyceraldehyde-3-phosphate dehydrogenase (phosphorylating), spermatogenic: GAPDHS (107116205).
7) 3-Phospho-D-glyceroyl phosphate <=> 3-Phospho-D-glycerate. ATP + 3-Phospho-D-glycerate <=> ADP + 3-Phospho-D-glyceroyl phosphate (R01512, EC 2.7.2.3). Catalysed by phosphoglycerate kinase: PGK1 (107125724).
8) 3-Phospho-D-glycerate <=> 2-Phospho-D-glycerate. 2-Phospho-D-glycerate <=> 3-Phospho-D-glycerate (R01518, EC 5.4.2.11). Catalysed by 2,3-bisphosphoglycerate-dependent phosphoglycerate mutase: PGAM1 (107114428), PGAM2 (107115367); bisphosphoglycerate/phosphoglycerate mutase: BPGM (107125358).
9) 2-Phospho-D-glycerate <=> Phosphoenolpyruvate. 2-Phospho-D-glycerate <=> Phosphoenolpyruvate + H2O (R00658, EC 4.2.1.11). Catalysed by enolase 1/2/3: ENO1 (107110275), ENO2 (107116799), ENO3 (107124431); enolase 4: ENO4 (107112810).
10) Phosphoenolpyruvate <=> Pyruvate. ATP + Pyruvate <=> ADP + Phosphoenolpyruvate (R00200, EC 2.7.1.40). Catalysed by pyruvate kinase: PKM (107116858); pyruvate kinase isozymes R/L: PKLR (107119573).

O-glycan biosynthesis, mannose type (core M3) (module M00872, complete in this genome):
1) Dolichyl phosphate D-mannose + [Protein]-L-serine <=> (Man)1 (Ser/Thr)1. Dolichyl phosphate D-mannose + [Protein]-L-serine <=> Dolichyl phosphate + G13027 (R07620, EC 2.4.1.109). Catalysed by dolichyl-phosphate-mannose-protein mannosyltransferase: POMT1 (107109055), POMT2 (107116470).
2) (Man)1 (Ser/Thr)1 <=> (GlcNAc)1 (Man)1 (Ser/Thr)1. UDP-N-acetyl-D-glucosamine + G13027 <=> UDP + G13087 (R11407, EC 2.4.1.312). Catalysed by protein O-mannose beta-1,4-N-acetylglucosaminyltransferase: POMGNT2 (107111512).
3) (GlcNAc)1 (Man)1 (Ser/Thr)1 <=> O-mannose core M3. G13087 + UDP-N-acetyl-D-galactosamine <=> O-mannose core M3 + UDP (R12292, EC 2.4.1.313). Catalysed by beta-1,3-N-acetylgalactosaminyltransferase 2: B3GALNT2 (107117761).
4) O-mannose core M3 <=> Phospho-core M3. O-mannose core M3 + ATP <=> Phospho-core M3 + ADP (R12293, EC 2.7.1.183). Catalysed by glycoprotein-mannosyl O6-kinase: POMK (107107431).
5) New starting compound: CTP + D-Ribitol 5-phosphate <=> CDP-ribitol. CTP + D-Ribitol 5-phosphate <=> Diphosphate + CDP-ribitol (R02921, EC 2.7.7.40). Catalysed by D-ribitol-5-phosphate cytidylyltransferase: CRPPA (107119139).
6) CDP-ribitol + Phospho-core M3 <=> (GalNAc)1 (GlcNAc)1 (Man)1 (Rib-ol)1 (P)2 (Ser/Thr)1. Phospho-core M3 + CDP-ribitol <=> G13093 + CMP (R12294, EC 2.7.8.-). Catalysed by fukutin: FKTN (107113265).
7) (GalNAc)1 (GlcNAc)1 (Man)1 (Rib-ol)1 (P)2 (Ser/Thr)1 <=> (GalNAc)1 (GlcNAc)1 (Man)1 (Rib-ol)2 (P)3 (Ser/Thr)1. G13093 + CDP-ribitol <=> G13094 + CMP (R12295, EC 2.7.8.-). Catalysed by fukutin-related protein: FKRP (107121228).
8) (GalNAc)1 (GlcNAc)1 (Man)1 (Rib-ol)2 (P)3 (Ser/Thr)1 <=> (GalNAc)1 (GlcNAc)1 (Man)1 (Rib-ol)2 (Xyl)1 (P)3 (Ser/Thr)1. UDP-D-xylose + G13094 <=> UDP + G13095 (R12244, EC 2.4.2.61). Catalysed by alpha-dystroglycan beta1,4-xylosyltransferase: RXYLT1 (107123401).
9) (GalNAc)1 (GlcNAc)1 (Man)1 (Rib-ol)2 (Xyl)1 (P)3 (Ser/Thr)1 <=> (GalNAc)1 (GlcA)1 (GlcNAc)1 (Man)1 (Rib-ol)2 (Xyl)1 (P)3 (Ser/Thr)1. G13095 + UDP-D-glucuronate <=> G13096 + UDP (R12296, EC 2.4.1.-). Catalysed by beta-1,4-glucuronyltransferase 1: B4GAT1 (107111037).
10) (GalNAc)1 (GlcA)1 (GlcNAc)1 (Man)1 (Rib-ol)2 (Xyl)1 (P)3 (Ser/Thr)1 <=> (GalNAc)1 (GlcA)1 (GlcNAc)1 (Man)1 (Rib-ol)2 (Xyl)2 (P)3 (Ser/Thr)1. G13096 + UDP-D-xylose <=> G13097 + UDP (R12297, EC 2.4.2.-). Catalysed by glycosyltransferase-like protein LARGE: LARGE2 (107108099), 107118339, LARGE1 (107124183).
11) (GalNAc)1 (GlcA)1 (GlcNAc)1 (Man)1 (Rib-ol)2 (Xyl)2 (P)3 (Ser/Thr)1 <=> (GalNAc)1 (GlcA)2 (GlcNAc)1 (Man)1 (Rib-ol)2 (Xyl)2 (P)3 (Ser/Thr)1. G13097 + UDP-D-glucuronate <=> G13098 + UDP (R12298, EC 2.4.1.-). Catalysed by glycosyltransferase-like protein LARGE: LARGE2, 107118339, LARGE1.

De novo purine biosynthesis, PRPP + glutamine => IMP (module M00048, complete in this genome):
1) 5-Phospho-alpha-D-ribose 1-diphosphate + L-Glutamine <=> 5-Phosphoribosylamine. 5-Phosphoribosylamine + Diphosphate + L-Glutamate <=> L-Glutamine + 5-Phospho-alpha-D-ribose 1-diphosphate + H2O (R01072, EC 2.4.2.14). Catalysed by amidophosphoribosyltransferase: PPAT (107123143).
2) 5-Phosphoribosylamine <=> 5'-Phosphoribosylglycinamide. ATP + 5-Phosphoribosylamine + Glycine <=> ADP + Orthophosphate + 5'-Phosphoribosylglycinamide (R04144, EC 6.3.4.13). Catalysed by phosphoribosylamine--glycine ligase / phosphoribosylglycinamide formyltransferase / phosphoribosylformylglycinamidine cyclo-ligase: 107121922, 107121925.
3) 5'-Phosphoribosylglycinamide <=> 5'-Phosphoribosyl-N-formylglycinamide. 10-Formyltetrahydrofolate + 5'-Phosphoribosylglycinamide <=> Tetrahydrofolate + 5'-Phosphoribosyl-N-formylglycinamide (R04325, EC 2.1.2.2). Catalysed by phosphoribosylamine--glycine ligase / phosphoribosylglycinamide formyltransferase / phosphoribosylformylglycinamidine cyclo-ligase: 107121922, 107121925.
4) 5'-Phosphoribosyl-N-formylglycinamide <=> 2-(Formamido)-N1-(5'-phosphoribosyl)acetamidine. ATP + 5'-Phosphoribosyl-N-formylglycinamide + L-Glutamine + H2O <=> ADP + Orthophosphate + 2-(Formamido)-N1-(5'-phosphoribosyl)acetamidine + L-Glutamate (R04463, EC 6.3.5.3). Catalysed by phosphoribosylformylglycinamidine synthase: PFAS (107118173).
5) 2-(Formamido)-N1-(5'-phosphoribosyl)acetamidine <=> Aminoimidazole ribotide. ATP + 2-(Formamido)-N1-(5'-phosphoribosyl)acetamidine <=> ADP + Orthophosphate + Aminoimidazole ribotide (R04208, EC 6.3.3.1). Catalysed by phosphoribosylamine--glycine ligase / phosphoribosylglycinamide formyltransferase / phosphoribosylformylglycinamidine cyclo-ligase: 107121922, 107121925.
6) Aminoimidazole ribotide <=> 5-Carboxyamino-1-(5-phospho-D-ribosyl)imidazole. Reaction R07404. No gene is listed for this step.
7) 5-Carboxyamino-1-(5-phospho-D-ribosyl)imidazole <=> 1-(5-Phospho-D-ribosyl)-5-amino-4-imidazolecarboxylate. Reaction R07405. No gene is listed for this step.
  Alternative to steps 6-7: Aminoimidazole ribotide <=> 1-(5-Phospho-D-ribosyl)-5-amino-4-imidazolecarboxylate. 1-(5-Phospho-D-ribosyl)-5-amino-4-imidazolecarboxylate <=> Aminoimidazole ribotide + CO2 (R04209, EC 4.1.1.21). Catalysed by phosphoribosylaminoimidazole carboxylase / phosphoribosylaminoimidazole-succinocarboxamide synthase: PAICS (107123142).
8) 1-(5-Phospho-D-ribosyl)-5-amino-4-imidazolecarboxylate <=> 1-(5'-Phosphoribosyl)-5-amino-4-(N-succinocarboxamide)-imidazole. ATP + 1-(5-Phospho-D-ribosyl)-5-amino-4-imidazolecarboxylate + L-Aspartate <=> ADP + Orthophosphate + 1-(5'-Phosphoribosyl)-5-amino-4-(N-succinocarboxamide)-imidazole (R04591, EC 6.3.2.6). Catalysed by phosphoribosylaminoimidazole carboxylase / phosphoribosylaminoimidazole-succinocarboxamide synthase: PAICS.
9) 1-(5'-Phosphoribosyl)-5-amino-4-(N-succinocarboxamide)-imidazole <=> 1-(5'-Phosphoribosyl)-5-amino-4-imidazolecarboxamide. 1-(5'-Phosphoribosyl)-5-amino-4-(N-succinocarboxamide)-imidazole <=> Fumarate + 1-(5'-Phosphoribosyl)-5-amino-4-imidazolecarboxamide (R04559, EC 4.3.2.2). Catalysed by adenylosuccinate lyase: ADSL (107117130).
10) 1-(5'-Phosphoribosyl)-5-amino-4-imidazolecarboxamide <=> 1-(5'-Phosphoribosyl)-5-formamido-4-imidazolecarboxamide. 10-Formyltetrahydrofolate + 1-(5'-Phosphoribosyl)-5-amino-4-imidazolecarboxamide <=> Tetrahydrofolate + 1-(5'-Phosphoribosyl)-5-formamido-4-imidazolecarboxamide (R04560, EC 2.1.2.3). Catalysed by phosphoribosylaminoimidazolecarboxamide formyltransferase / IMP cyclohydrolase: ATIC (107121183).
11) 1-(5'-Phosphoribosyl)-5-formamido-4-imidazolecarboxamide <=> IMP. IMP + H2O <=> 1-(5'-Phosphoribosyl)-5-formamido-4-imidazolecarboxamide (R01127, EC 3.5.4.10). Catalysed by phosphoribosylaminoimidazolecarboxamide formyltransferase / IMP cyclohydrolase: ATIC.

Lysine degradation, lysine => saccharopine => acetoacetyl-CoA (module M00032, complete in this genome):
1) L-Lysine <=> N6-(L-1,3-Dicarboxypropyl)-L-lysine. N6-(L-1,3-Dicarboxypropyl)-L-lysine + NADP+ + H2O <=> L-Lysine + 2-Oxoglutarate + NADPH + H+ (R00716, EC 1.5.1.8). Catalysed by alpha-aminoadipic semialdehyde synthase: AASS (107111118).
2) N6-(L-1,3-Dicarboxypropyl)-L-lysine <=> L-2-Aminoadipate 6-semialdehyde. N6-(L-1,3-Dicarboxypropyl)-L-lysine + NAD+ + H2O <=> L-Glutamate + L-2-Aminoadipate 6-semialdehyde + NADH + H+ (R02313, EC 1.5.1.9). Catalysed by alpha-aminoadipic semialdehyde synthase: AASS.
3) L-2-Aminoadipate 6-semialdehyde <=> L-2-Aminoadipate. L-2-Aminoadipate 6-semialdehyde + NAD+ + H2O <=> L-2-Aminoadipate + NADH + H+ (R03102, EC 1.2.1.31). Catalysed by aldehyde dehydrogenase family 7 member A1: ALDH7A1 (107112391). Alternatively: L-2-Aminoadipate 6-semialdehyde + NADP+ + H2O <=> L-2-Aminoadipate + NADPH + H+ (R03103, EC 1.2.1.31). Catalysed by aldehyde dehydrogenase family 7 member A1: ALDH7A1.
4) L-2-Aminoadipate <=> 2-Oxoadipate. L-2-Aminoadipate + 2-Oxoglutarate <=> 2-Oxoadipate + L-Glutamate (R01939, EC 2.6.1.39). Catalysed by kynurenine/2-aminoadipate aminotransferase: AADAT (107107125), 107107127.
5) 2-Oxoadipate + Enzyme N6-(lipoyl)lysine => [Dihydrolipoyllysine-residue succinyltransferase] S-glutaryldihydrolipoyllysine. 2-Oxoadipate + Enzyme N6-(lipoyl)lysine <=> [Dihydrolipoyllysine-residue succinyltransferase] S-glutaryldihydrolipoyllysine + CO2 (R01940, EC 1.2.4.-). Catalysed by 2-oxoadipate dehydrogenase E1 component: DHTKD1 (107111049). Alternatively: 2-Oxoadipate + Thiamin diphosphate <=> 4-Carboxy-1-hydroxybutyryl-ThPP + CO2 (R13166, EC 1.2.4.-). Catalysed by 2-oxoadipate dehydrogenase E1 component: DHTKD1. Then: 4-Carboxy-1-hydroxybutyryl-ThPP + Enzyme N6-(lipoyl)lysine <=> [Dihydrolipoyllysine-residue succinyltransferase] S-glutaryldihydrolipoyllysine + Thiamin diphosphate (R13167, EC 1.2.4.-). Catalysed by 2-oxoadipate dehydrogenase E1 component: DHTKD1.
6) [Dihydrolipoyllysine-residue succinyltransferase] S-glutaryldihydrolipoyllysine => Glutaryl-CoA. Glutaryl-CoA + Enzyme N6-(dihydrolipoyl)lysine <=> CoA + [Dihydrolipoyllysine-residue succinyltransferase] S-glutaryldihydrolipoyllysine (R02571, EC 2.3.1.61). Catalysed by 2-oxoglutarate dehydrogenase E2 component (dihydrolipoamide succinyltransferase): DLST.
  Alternative to steps 5-6: 2-Oxoadipate <=> Glutaryl-CoA. 2-Oxoadipate + CoA + NAD+ <=> Glutaryl-CoA + CO2 + NADH + H+ (R01933, EC 1.2.1.-). Catalysed by dihydrolipoyl dehydrogenase: DLD; 2-oxoglutarate dehydrogenase E2 component (dihydrolipoamide succinyltransferase): DLST; 2-oxoadipate dehydrogenase E1 component: DHTKD1.
7) New starting compound: Enzyme N6-(dihydrolipoyl)lysine <=> Enzyme N6-(lipoyl)lysine. Reaction R07618 (DLD), as in step 6 of module M00009.
8) From the product of step 6: Glutaryl-CoA <=> Crotonoyl-CoA. Glutaryl-CoA + Electron-transferring flavoprotein <=> Crotonoyl-CoA + Reduced electron-transferring flavoprotein + CO2 (R02488, EC 1.3.8.6). Catalysed by glutaryl-CoA dehydrogenase: GCDH (107117823).
9) Crotonoyl-CoA <=> (S)-3-Hydroxybutanoyl-CoA. Reaction R03026 (ECHS1, EHHADH, HADHA), as in step 26 of module M00087.
10) (S)-3-Hydroxybutanoyl-CoA <=> Acetoacetyl-CoA. Reaction R01975 (HADH, EHHADH), as in step 27 of module M00087.

Methionine salvage pathway (module M00034, complete in this genome):
1) L-Methionine <=> S-Adenosyl-L-methionine. Orthophosphate + Diphosphate + S-Adenosyl-L-methionine <=> ATP + L-Methionine + H2O (R00177, EC 2.5.1.6). Catalysed by S-adenosylmethionine synthetase: 107106371, MAT2A (107107816), 107117243, MAT2B (107122418).
2) S-Adenosyl-L-methionine <=> S-Adenosylmethioninamine. S-Adenosyl-L-methionine + H+ <=> S-Adenosylmethioninamine + CO2 (R00178, EC 4.1.1.50). Catalysed by S-adenosylmethionine decarboxylase: AMD1 (107116764).
3) S-Adenosylmethioninamine <=> 5'-Methylthioadenosine. S-Adenosylmethioninamine + Putrescine <=> 5'-Methylthioadenosine + Spermidine (R01920, EC 2.5.1.16). Catalysed by spermidine synthase: SRM (107108917).
4) 5'-Methylthioadenosine <=> 5-Methylthio-D-ribose. Reaction R01401. No gene is listed for this step.
5) 5-Methylthio-D-ribose <=> S-Methyl-5-thio-D-ribose 1-phosphate. Reaction R04143. No gene is listed for this step.
  Alternative to steps 4-5: 5'-Methylthioadenosine <=> S-Methyl-5-thio-D-ribose 1-phosphate. 5'-Methylthioadenosine + Orthophosphate <=> Adenine + S-Methyl-5-thio-D-ribose 1-phosphate (R01402, EC 2.4.2.28). Catalysed by 5'-methylthioadenosine phosphorylase: MTAP (107124309); purine-nucleoside/S-methyl-5'-thioadenosine phosphorylase / adenosine deaminase: LACC1 (107122793).
6) S-Methyl-5-thio-D-ribose 1-phosphate <=> S-Methyl-5-thio-D-ribulose 1-phosphate (R04420, EC 5.3.1.23). Catalysed by methylthioribose-1-phosphate isomerase: MRI1 (107123775).
7) S-Methyl-5-thio-D-ribulose 1-phosphate <=> 2,3-Diketo-5-methylthiopentyl-1-phosphate. S-Methyl-5-thio-D-ribulose 1-phosphate <=> 2,3-Diketo-5-methylthiopentyl-1-phosphate + H2O (R07392, EC 4.2.1.109). Catalysed by methylthioribulose-1-phosphate dehydratase: APIP (107110139).
8) 2,3-Diketo-5-methylthiopentyl-1-phosphate <=> 2-Hydroxy-3-keto-5-methylthiopentenyl-1-phosphate. Reaction R07393. No gene is listed for this step.
9) 2-Hydroxy-3-keto-5-methylthiopentenyl-1-phosphate <=> 1,2-Dihydroxy-5-(methylthio)pent-1-en-3-one. Reaction R07394. No gene is listed for this step.
  Alternative to steps 8-9: 2,3-Diketo-5-methylthiopentyl-1-phosphate <=> 1,2-Dihydroxy-5-(methylthio)pent-1-en-3-one. 2,3-Diketo-5-methylthiopentyl-1-phosphate + H2O <=> 1,2-Dihydroxy-5-(methylthio)pent-1-en-3-one + Orthophosphate (R07395, EC 3.1.3.77). Catalysed by enolase-phosphatase E1: ENOPH1 (107113912).
10) 1,2-Dihydroxy-5-(methylthio)pent-1-en-3-one <=> 4-Methylthio-2-oxobutanoic acid. 1,2-Dihydroxy-5-(methylthio)pent-1-en-3-one + Oxygen <=> 4-Methylthio-2-oxobutanoic acid + Formate (R07364, EC 1.13.11.54). Catalysed by 1,2-dihydroxy-3-keto-5-methylthiopentene dioxygenase: ADI1 (107122318).
11) 4-Methylthio-2-oxobutanoic acid <=> L-Methionine. 4-Methylthio-2-oxobutanoic acid + L-Glutamate <=> L-Methionine + 2-Oxoglutarate (R07396, EC 2.6.1.5). Catalysed by tyrosine aminotransferase: TAT (107124716).

Leucine degradation, leucine => acetoacetate + acetyl-CoA (module M00036, complete in this genome):
1) L-Leucine <=> 4-Methyl-2-oxopentanoate. L-Leucine + 2-Oxoglutarate <=> 4-Methyl-2-oxopentanoate + L-Glutamate (R01090, EC 2.6.1.42). Catalysed by branched-chain amino acid aminotransferase: 107106960, 107119791.
2) 4-Methyl-2-oxopentanoate + Enzyme N6-(lipoyl)lysine => [Dihydrolipoyllysine-residue (2-methylpropanoyl)transferase] S-(3-methylbutanoyl)dihydrolipoyllysine. 4-Methyl-2-oxopentanoate + Thiamin diphosphate <=> 3-Methyl-1-hydroxybutyl-ThPP + CO2 (R07601, EC 1.2.4.4). Catalysed by 2-oxoisovalerate dehydrogenase E1 component subunit alpha: BCKDHA (107119235); 2-oxoisovalerate dehydrogenase E1 component subunit beta: BCKDHB (107109437). Then: 3-Methyl-1-hydroxybutyl-ThPP + Enzyme N6-(lipoyl)lysine <=> [Dihydrolipoyllysine-residue (2-methylpropanoyl)transferase] S-(3-methylbutanoyl)dihydrolipoyllysine + Thiamin diphosphate (R07602, EC 1.2.4.4). Catalysed by 2-oxoisovalerate dehydrogenase E1 component subunit alpha: BCKDHA; 2-oxoisovalerate dehydrogenase E1 component subunit beta: BCKDHB.
3) [Dihydrolipoyllysine-residue (2-methylpropanoyl)transferase] S-(3-methylbutanoyl)dihydrolipoyllysine <=> 3-Methylbutanoyl-CoA + Enzyme N6-(dihydrolipoyl)lysine. 3-Methylbutanoyl-CoA + Enzyme N6-(dihydrolipoyl)lysine <=> CoA + [Dihydrolipoyllysine-residue (2-methylpropanoyl)transferase] S-(3-methylbutanoyl)dihydrolipoyllysine (R04097, EC 2.3.1.168). Catalysed by 2-oxoisovalerate dehydrogenase E2 component (dihydrolipoyl transacylase): DBT (107112240).
4) Enzyme N6-(dihydrolipoyl)lysine <=> Enzyme N6-(lipoyl)lysine. Reaction R07618 (DLD), as in step 6 of module M00009.
5) From the product of step 3: 3-Methylbutanoyl-CoA <=> 3-Methylcrotonyl-CoA. 3-Methylbutanoyl-CoA + FAD <=> 3-Methylcrotonyl-CoA + FADH2 (R04095, EC 1.3.8.4, 1.3.8.7). Catalysed by acyl-CoA dehydrogenase: ACADM; isovaleryl-CoA dehydrogenase: IVD (107123871).
6) 3-Methylcrotonyl-CoA <=> 3-Methylglutaconyl-CoA. ATP + 3-Methylcrotonyl-CoA + HCO3- <=> ADP + Orthophosphate + 3-Methylglutaconyl-CoA (R04138, EC 6.4.1.4). Catalysed by 3-methylcrotonyl-CoA carboxylase alpha subunit: MCCC1 (107119439); 3-methylcrotonyl-CoA carboxylase beta subunit: 107114346, MCCC2 (107119274).
7) 3-Methylglutaconyl-CoA <=> (S)-3-Hydroxy-3-methylglutaryl-CoA. (S)-3-Hydroxy-3-methylglutaryl-CoA <=> 3-Methylglutaconyl-CoA + H2O (R02085, EC 4.2.1.18). Catalysed by methylglutaconyl-CoA hydratase: AUH (107119090).
8) (S)-3-Hydroxy-3-methylglutaryl-CoA <=> Acetoacetate. (S)-3-Hydroxy-3-methylglutaryl-CoA <=> Acetyl-CoA + Acetoacetate (R01360, EC 4.1.3.4). Catalysed by hydroxymethylglutaryl-CoA lyase: HMGCL (107106955), HMGCLL1 (107121122).

Gluconeogenesis, oxaloacetate => fructose-6P (module M00003, complete in this genome):
1) Oxaloacetate <=> Phosphoenolpyruvate. GTP + Oxaloacetate <=> GDP + Phosphoenolpyruvate + CO2 (R00431, EC 4.1.1.32). Catalysed by phosphoenolpyruvate carboxykinase (GTP): PCK1 (107111301), PCK2 (107112379). Alternatively: ITP + Oxaloacetate <=> IDP + Phosphoenolpyruvate + CO2 (R00726, EC 4.1.1.32). Catalysed by phosphoenolpyruvate carboxykinase (GTP): PCK1, PCK2.
2) Phosphoenolpyruvate <=> 2-Phospho-D-glycerate. Reaction R00658 (ENO1, ENO2, ENO3, ENO4), as in step 9 of module M00001.
3) 2-Phospho-D-glycerate <=> 3-Phospho-D-glycerate. Reaction R01518 (PGAM1, PGAM2, BPGM), as in step 8 of module M00001.
4) 3-Phospho-D-glycerate <=> 3-Phospho-D-glyceroyl phosphate. Reaction R01512 (PGK1), as in step 7 of module M00001.
5) 3-Phospho-D-glyceroyl phosphate <=> D-Glyceraldehyde 3-phosphate. Reaction R01061 (GAPDH, GAPDHS), as in step 6 of module M00001.
6) D-Glyceraldehyde 3-phosphate <=> Glycerone phosphate. Reaction R01015 (TPI1), as in step 5 of module M00001.
7) Glycerone phosphate + D-Glyceraldehyde 3-phosphate <=> D-Fructose 1,6-bisphosphate. Reaction R01068 (ALDOB, ALDOA, ALDOC), as in step 4 of module M00001.
8) D-Fructose 1,6-bisphosphate <=> D-Fructose 6-phosphate. D-Fructose 1,6-bisphosphate + H2O <=> D-Fructose 6-phosphate + Orthophosphate (R00762, EC 3.1.3.11). Catalysed by fructose-1,6-bisphosphatase I: 107111130, 107119723.

Glucuronate pathway (uronate pathway) (module M00014, complete in this genome):
1) UDP-glucose <=> UDP-glucuronate. UDP-glucose + H2O + 2 NAD+ <=> UDP-glucuronate + 2 NADH + 2 H+ (R00286, EC 1.1.1.22). Catalysed by UDPglucose 6-dehydrogenase: UGDH (107116316).
2) UDP-glucuronate <=> beta-D-Glucuronoside. UDP-glucuronate + ROH <=> UDP + beta-D-Glucuronoside (R01383, EC 2.4.1.17). Catalysed by glucuronosyltransferase: 107108341, 107112748, 107112749, 107112751, 107112753, 107112757.
3) beta-D-Glucuronoside <=> D-Glucuronate. H2O + beta-D-Glucuronoside <=> D-Glucuronate + Alcohol (R01478, EC 3.2.1.31). Catalysed by beta-glucuronidase: GUSB (107112481); klotho: KL (107118219).
4) D-Glucuronate <=> L-Gulonate. L-Gulonate + NADP+ <=> D-Glucuronate + NADPH + H+ (R01481, EC 1.1.1.2). Catalysed by alcohol dehydrogenase (NADP+): AKR1A1 (107107909).
5) L-Gulonate <=> 3-Dehydro-L-gulonate. L-Gulonate + NAD+ <=> 3-Dehydro-L-gulonate + NADH + H+ (R02640, EC 1.1.1.45). Catalysed by L-gulonate 3-dehydrogenase: CRYL1 (107125996).
